One subsystem of AGORA2 Clostridium clostridioforme 90B1, a genome-scale metabolic model of Clostridium clostridioforme 90B1, version 2.01: 12 reactions and 23 genes.

reaction | equation | compartment | EC | gene rule | PMID
Erythrose 4-phosphate dehydrogenase | D-Erythrose 4-phosphate + H2O + NAD+ ⇌ 4-Phospho-D-erythronate + 2 H+ + NADH | cytosol | 1.2.1.72 | 999409.3.1271.peg | -
Erythronate 4-phosphate (4per) dehydrogenase | 4-Phospho-D-erythronate + NAD+ ⇌ H+ + NADH + 2-Oxo-3-hydroxy-4-phosphobutanoate | cytosol | 1.1.1.290 | 999409.3.2201_4.peg or 999409.3.2346_4.peg or 999409.3.3190_4.peg or 999409.3.5358_4.peg or 999409.3.590_4.peg or 999409.3.635_4.peg | -
O-Phospho-4-hydroxy-L-threonine:2-oxoglutarate aminotransferase | L-glutamate + 2-Oxo-3-hydroxy-4-phosphobutanoate ⇌ 2-Oxoglutarate + O-Phospho-4-hydroxy-L-threonine | cytosol | 2.6.1.52 | 999409.3.2347.peg or 999409.3.3668.peg | -
4-Hydroxy-L-threonine synthase | H2O + O-Phospho-4-hydroxy-L-threonine → 4-Hydroxy-L-threonine + phosphate | cytosol | 4.2.3.1 | WP_002587248.1 or HMPREF1086_RS06720 | -
NAD-dependent threonine 4-phosphate dehydrogenase | NAD+ + O-Phospho-4-hydroxy-L-threonine ⇌ 2-Amino-3-oxo-4-phosphonooxybutyrate + H+ + NADH | cytosol | 1.1.1.262 | 999409.3.1721_6.peg or 999409.3.2210_6.peg or 999409.3.2271_6.peg | -
4-hydroxythreonine-4-phosphate dehydrogenase | 2-Amino-3-oxo-4-phosphonooxybutyrate + H+ → 3-Amino-2-oxopropyl phosphate + CO2 | cytosol | 1.1.1.262 | WP_002587474.1 or HMPREF1086_RS10845 or HMPREF1086_RS10550 or WP_002586088.1 or HMPREF1086_RS07950 | -
4-(phosphonooxy)threonine:NAD oxidoreductase | NAD+ + O-Phospho-4-hydroxy-L-threonine ⇌ 3-Amino-2-oxopropyl phosphate + CO2 + NADH | cytosol | - | HMPREF1086_RS07950 or WP_002586088.1 or WP_002587474.1 or HMPREF1086_RS10550 or HMPREF1086_RS10845 | -
Pyridoxamine Kinase | ATP + Pyridoxamine → ADP + H+ + Pyridoxamine 5-phosphate | cytosol | 2.7.1.35 | HMPREF1086_RS05700 | -
Pyridoxamine 5-Phosphate Oxidase | H2O + O2 + Pyridoxamine 5-phosphate → Hydrogen peroxide + Ammonium + Pyridoxal 5-phosphate | cytosol | 1.4.3.5 | HMPREF1086_RS12265 or WP_002583504.1 | -
Pyridoxal Kinase | ATP + Pyridoxal → ADP + H+ + Pyridoxal 5-phosphate | cytosol | 2.7.1.35 | 999409.3.1240_11.peg | -
Pyridoxine Kinase | ATP + Pyridoxine → ADP + H+ + Pyridoxine 5-phosphate | cytosol | 2.7.1.35 | HMPREF1086_RS05700 | -
pyridoxine 5-phosphate oxidase (anaerboic | NAD+ + Pyridoxine 5-phosphate → H+ + NADH + Pyridoxal 5-phosphate | cytosol | 1.4.3.5 | - | -

Subsystem: Vitamin B6 metabolism